One subsystem of EMBL GEMs Granulicatella elegans ATCC 700633, a genome-scale metabolic model of Granulicatella elegans ATCC 700633: 65 reactions and 43 genes.
The model file names no subsystems; reactions are grouped by the subsystem or pathway that their identifiers have in BiGG, VMH, KEGG or MetaCyc, so a group may be only a fragment of its pathway.

reaction | equation | compartment | EC | gene rule | PMID
Acetyl-CoA:acetoacetyl-CoA transferase | Acetoacetate + Acetyl-CoA → Acetoacetyl-CoA + Acetate | cytosol | 2.8.3.8 | - | -
N-acetylmuramate 6-phosphate hydrolase | N-acetylmuramate 6-phosphate + H2O → N-Acetyl-D-glucosamine 6-phosphate + D-Lactate | cytosol | 4.2.1.126 | WP_006703245.1 | -
N-acetylglucosamine-6-phosphate deacetylase | N-Acetyl-D-glucosamine 6-phosphate + H2O → Acetate + D-Glucosamine 6-phosphate | cytosol | 3.5.1.25 | WP_006703137.1 | -
Glucosamine-6-phosphate deaminase | D-Glucosamine 6-phosphate + H2O → D-Fructose 6-phosphate + Ammonium | cytosol | 3.5.99.6 | WP_006703945.1 | -
D-fructose 6-phosphate phosphatase | D-Fructose 6-phosphate + H2O → D-Fructose + Phosphate | cytosol | - | WP_006702296.1 or WP_006703319.1 | -
Hexokinase (D-fructose:ATP) | ATP + D-Fructose → ADP + D-Fructose 6-phosphate + H+ | cytosol | 2.7.1.4 | WP_006703928.1 | -
Mannose-6-phosphate isomerase | D-Mannose 6-phosphate ⇌ D-Fructose 6-phosphate | cytosol | 5.3.1.8 | WP_006703378.1 | -
N-acetylmannosamine 6-phosphate epimerase | N-Acetyl-D-mannosamine 6-phosphate ⇌ N-Acetyl-D-glucosamine 6-phosphate | cytosol | 5.1.3.9 | WP_006703947.1 | -
Alcohol dehydrogenase (glycerol) | D-Glyceraldehyde + H+ + NADH ⇌ Glycerol + NAD+ | cytosol | 1.1.1.72 | WP_006703366.1 | -
Glycerol dehydrogenase | Glycerol + NAD+ → Dihydroxyacetone + H+ + NADH | cytosol | 1.1.1.6 | WP_006703538.1 | -
Alcohol dehydrogenase (butanol) | NAD+ + Butanol ⇌ Butanal + H+ + NADH | cytosol | 1.1.1, 1.1.1.- | WP_006703366.1 | -
Butyraldehyde:ferredoxin oxidoreductase | Butanal + H2O + Ferredoxin (oxidized form 4:2) ⇌ Butyrate (n-C4:0) + 3 H+ + Ferredoxin (reduced form 4:2) | cytosol | - | - | -
L-fucose isomerase | D Arabinose ⇌ D-Ribulose | cytosol | 5.3.1.3 | WP_006703358.1 or WP_020991325.1 | -
Arginine deiminase | L-Arginine + H2O → L-Citrulline + Ammonium | cytosol | 3.5.3.6 | WP_006703795.1 | -
L-ascorbate 6-phosphate lactonase | L-ascorbate-6-phosphate + H2O → 3-keto-L-gulonate-6-phosphate + H+ | cytosol | 3.1.1.- | WP_006702638.1 | -
3-keto-L-gulonate 6-phosphate decarboxylase | 3-keto-L-gulonate-6-phosphate + H+ → CO2 + L-Xylulose 5-phosphate | cytosol | 4.1.1.85 | WP_006702637.1 | -
L-xylulose 5-phosphate 3-epimerase | L-Xylulose 5-phosphate → L-Ribulose 5-phosphate | cytosol | 5.1.3.22 | WP_006702642.1 or WP_006702643.1 | -
L-ribulose-phosphate 4-epimerase | L-Ribulose 5-phosphate ⇌ D-Xylulose 5-phosphate | cytosol | 5.1.3.4 | WP_006702642.1 | -
Cytidine hydrolase | Cytidine + H2O → Cytosine + D-Ribose | cytosol | 3.2.2.8 | WP_006703152.1 | -
2-dehydro-3-deoxygluconokinase | 2-Dehydro-3-deoxy-D-gluconate + ATP → 2-Dehydro-3-deoxy-D-gluconate 6-phosphate + ADP + H+ | cytosol | 2.7.1.45 | - | -
Fatty acid oxidation (Butanoyl-CoA ) | Butanoyl-CoA + FAD + H2O + NAD+ → Acetoacetyl-CoA + FADH2 + H+ + NADH | cytosol | - | - | -
L-fucose isomerase | L-Fucose ⇌ L-fuculose | cytosol | 5.3.1.3 | WP_006703358.1 | -
L-fuculokinase | ATP + L-fuculose → ADP + L-Fuculose 1-phosphate + H+ | cytosol | 2.7.1.51 | - | -
L-fuculose 1-phosphate aldolase | L-Fuculose 1-phosphate ⇌ Dihydroxyacetone phosphate + L-Lactaldehyde | cytosol | 4.1.2.17 | - | -
Rhamnulose-1-phosphate aldolase | L-Rhamnulose 1-phosphate ⇌ Dihydroxyacetone phosphate + L-Lactaldehyde | cytosol | 4.1.2.19 | WP_006703661.1 | -
Tagatose-bisphosphate aldolase | D-Tagatose 1,6-biphosphate ⇌ Dihydroxyacetone phosphate + Glyceraldehyde 3-phosphate | cytosol | 4.1.2.40 | WP_020991432.1 | -
Lactaldehyde dehydrogenase | H2O + L-Lactaldehyde + NAD+ → 2 H+ + L-Lactate + NADH | cytosol | 1.2.1.22 | - | -
Beta-fructofuranosidase | H2O + Sucrose 6-phosphate → D-Fructose + D-Glucose 6-phosphate | cytosol | 3.2.1.26 | WP_006703875.1 | -
Phosphoglucomutase | D-Glucose 1-phosphate ⇌ D-Glucose 6-phosphate | cytosol | 5.4.2.5 | WP_006703655.1 | -
Fructose-1-phosphate kinase | ATP + D-Fructose 1-phosphate → ADP + D-Fructose 1,6-bisphosphate + H+ | cytosol | 2.7.1.56 | WP_006703960.1 | -
Glycerol-3-phosphatase | Glycerol 3-phosphate + H2O → Glycerol + Phosphate | cytosol | 3.1.3.21 | WP_006702296.1 or WP_006703319.1 | -
Galactitol-1-phosphate dehydrogenase | Galactitol 1-phosphate + NAD+ ⇌ H+ + NADH + D-Tagatose 6-phosphate | cytosol | 1.1.1.251, 1.1.1. | - | -
Phosphofructokinase | ATP + D-Tagatose 6-phosphate → ADP + H+ + D-Tagatose 1,6-biphosphate | cytosol | 2.7.1.56 | WP_006702863.1 | -
Glycolate oxidase | Glycolate + Menaquinone 8 → Glyoxylate + Menaquinol 8 | cytosol | - | - | -
Gluconokinase | ATP + D-Gluconate → 6-Phospho-D-gluconate + ADP + H+ | cytosol | 2.7.1.12 | - | -
Hydroxypyruvate reductase (NADH) | H+ + Hydroxypyruvate + NADH → (R)-Glycerate + NAD+ | cytosol | 1.1.1.81 | WP_006703262.1 | -
Methylmalonyl-CoA mutase | Succinyl-CoA → (S)-Methylmalonyl-CoA | cytosol | - | - | -
2-Oxobutanoate formate lyase | 2-Oxobutanoate + CoA → Formate + Propanoyl-CoA | cytosol | 2.3.1.54 | WP_006702764.1 and WP_006703134.1 | -
Phosphate acetyltransferase | Phosphate + Propanoyl-CoA → CoA + Propanoyl phosphate | cytosol | 2.3.1.8 | WP_006703016.1 | -
Propionate kinase | ADP + Propanoyl phosphate ⇌ ATP + Propionate (n-C3:0) | cytosol | 2.7.2.15 | WP_006703858.1 | -
Acetate-CoA ligase (ADP-forming) | ATP + CoA + Propionate (n-C3:0) → ADP + Phosphate + Propanoyl-CoA | cytosol | 6.2.1.13 | - | -
Phosphomannomutase | D-Mannose 1-phosphate ⇌ D-Mannose 6-phosphate | cytosol | 5.4.2.8 | WP_006702822.1 or WP_006703942.1 | -
Mannose 6-phosphate phosphatase | H2O + D-Mannose 6-phosphate → D-Mannose + Phosphate | cytosol | - | WP_006702296.1 or WP_006703003.1 or WP_006703319.1 | -
Phosphopentomutase | Alpha-D-Ribose 1-phosphate ⇌ Alpha-D-Ribose 5-phosphate | cytosol | 5.4.2, 5.4.2.2, 5.4.2.7 | WP_006702817.1 | -
Ribose 5-phosphate phosphatase | H2O + Alpha-D-Ribose 5-phosphate → Phosphate + D-Ribose | cytosol | - | WP_006702296.1 or WP_006703319.1 | -
Phosphopentomutase 2 (deoxyribose) | 2-Deoxy-D-ribose 1-phosphate ⇌ 2-Deoxy-D-ribose 5-phosphate | cytosol | 5.4.2.7 | WP_006702817.1 | -
Deoxyribose-phosphate aldolase | 2-Deoxy-D-ribose 5-phosphate → Acetaldehyde + Glyceraldehyde 3-phosphate | cytosol | 4.1.2.4 | WP_006703898.1 | -
L-rhamnose isomerase | L-Rhamnose ⇌ L-Rhamnulose | cytosol | 5.3.1.14 | - | -
Rhamnulokinase | ATP + L-Rhamnulose → ADP + H+ + L-Rhamnulose 1-phosphate | cytosol | 2.7.1.5 | WP_006703364.1 | -
Trehalose-6-phosphate hydrolase | H2O + Alpha,alpha'-Trehalose 6-phosphate → D-Glucose 6-phosphate + D-Glucose | cytosol | 3.2.1.93 | WP_006702510.1 or WP_006703222.1 | -
UDPglucose 4-epimerase | UDPglucose ⇌ UDPgalactose | cytosol | 5.1.3.2 | WP_006702401.1 or WP_006703763.1 | -
UDPglucose--hexose-1-phosphate uridylyltransferase | Alpha-D-Galactose 1-phosphate + UDPglucose ⇌ D-Glucose 1-phosphate + UDPgalactose | cytosol | 2.7.7.12 | - | -
Maltodextrin phosphorylase (maltopentaose) | Maltopentaose + Phosphate ⇌ D-Glucose 1-phosphate + Maltotetraose | cytosol | 2.4.1.1 | WP_006702421.1 or WP_006703609.1 | -
Maltodextrin phosphorylase (maltohexaose) | Maltohexaose + Phosphate ⇌ D-Glucose 1-phosphate + Maltopentaose | cytosol | 2.4.1.1 | WP_006702421.1 or WP_006703609.1 | -
Maltodextrin phosphorylase (maltoheptaose) | Maltoheptaose + Phosphate ⇌ D-Glucose 1-phosphate + Maltohexaose | cytosol | 2.4.1.1 | WP_006702421.1 or WP_006703609.1 | -
Amylomaltase (maltohexaose) | Maltose + Maltohexaose → D-Glucose + Maltoheptaose | cytosol | 2.4.1.25 | WP_006703610.1 | -
Maltodextrin glucosidase (maltoheptaose) | H2O + Maltoheptaose → D-Glucose + Maltohexaose | cytosol | 3.2.1.20 | WP_006702427.1 | -
Maltodextrin glucosidase (maltohexaose) | H2O + Maltohexaose → D-Glucose + Maltopentaose | cytosol | 3.2.1.20 | WP_006702427.1 | -
Amylomaltase (maltopentaose) | Maltose + Maltopentaose → D-Glucose + Maltohexaose | cytosol | 2.4.1.25 | WP_006703610.1 | -
Maltodextrin glucosidase (maltopentaose) | H2O + Maltopentaose → D-Glucose + Maltotetraose | cytosol | 3.2.1.74 | WP_006702427.1 | -
Amylomaltase (maltotetraose) | Maltose + Maltotetraose → D-Glucose + Maltopentaose | cytosol | 2.4.1.25 | WP_006703610.1 | -
Maltodextrin glucosidase (maltotetraose) | H2O + Maltotetraose → D-Glucose + Maltotriose | cytosol | - | WP_006702427.1 | -
Amylomaltase (maltotriose) | Maltose + Maltotriose → D-Glucose + Maltotetraose | cytosol | 2.4.1.25 | WP_006703610.1 | -
Maltodextrin glucosidase (maltotriose) | H2O + Maltotriose → D-Glucose + Maltose | cytosol | 3.2.1.20 | WP_006702427.1 | -
Uridine hydrolase | H2O + Uridine → D-Ribose + Uracil | cytosol | 3.2.2.3 | WP_006703152.1 | -

Genes: WP_006703245.1, WP_006703137.1, WP_006703366.1, WP_006703610.1, WP_006703947.1, WP_006703358.1, WP_020991325.1, WP_006703795.1, WP_006702638.1, WP_006703152.1, WP_006703898.1, WP_006702296.1, WP_006703319.1, WP_006703875.1, WP_006703960.1, WP_006703945.1, WP_006703538.1, WP_006703928.1, WP_006703262.1, WP_006702637.1, WP_006703378.1, WP_006702427.1, WP_006702421.1, WP_006703609.1, WP_006703003.1, WP_006702764.1, WP_006703134.1, WP_006702863.1, WP_006703655.1, WP_006702822.1, WP_006703942.1, WP_006703858.1, WP_006702817.1, WP_006703016.1, WP_006702642.1, WP_006703364.1, WP_006703661.1, WP_020991432.1, WP_006702510.1, WP_006703222.1, WP_006702401.1, WP_006703763.1, WP_006702643.1

Subsystem: Alternate Carbon Metabolism